Folate biosynthesis in an organism or community that the file does not name
Subsystem of SRR9205697.asm1 (Gibbons-Lab/2021_microbiome_course_data), a genome-scale metabolic model of an organism or community that the file does not name. It holds 5 reactions and 3 genes.
The model file names no subsystems; reactions are grouped by the subsystem or pathway that their identifiers have in BiGG, VMH, KEGG or MetaCyc, so a group may be only a fragment of its pathway.

- Folate + H+ + NADH => 7,8-Dihydrofolate + NAD+ in the cytosol. Dihydrofolate:NAD+ oxidoreductase (EC 1.5.1.3), encoded by k141_6_92 or k141_6_93.
- Dihydroneopterin => 2 Amino 4 hydroxy 6 hydroxymethyl 7 8 dihydropteridine + Glycolaldehyde in the cytosol. Dihydroneopterin aldolase, no gene assigned.
- 2 Amino 4 hydroxy 6 hydroxymethyl 7 8 dihydropteridine + 4-Aminobenzoate => Dihydropteroate + H2O in the cytosol. Dihydropteroate synthase, encoded by k141_45_64.
- Folate + 2 H+ + 2 NADH => 2 NAD+ + 5,6,7,8-Tetrahydrofolate in the cytosol. 5,6,7,8-Tetrahydrofolate:NAD+ oxidoreductase (EC 1.5.1.3), encoded by k141_6_92 or k141_6_93.
- Folate + 2 H+ + 2 NADPH => 2 NADP+ + 5,6,7,8-Tetrahydrofolate in the cytosol. 5,6,7,8-Tetrahydrofolate:NADP+ oxidoreductase (EC 1.5.1.3), encoded by k141_6_92 or k141_6_93.

Genes: k141_6_92, k141_6_93, k141_45_64